Organism: Alistipes shahii
Category: Metabolite Pathway / Metabolic
Propagated by homology from SMP0652505

## Description
The metabolism of 1-Acyl-sn-glycero-3-phosphoethanolamine compounds represents a tightly coordinated sequence of biosynthetic and degradative processes that connect lipid metabolism with central carbon pathways such as glycolysis. The pathway typically begins with the formation of glycerol 3-phosphate, generated through the NADPH-dependent reduction of dihydroxyacetone phosphate (DHAP) by glycerol-3-phosphate dehydrogenase, linking the lipid pathway to glycolytic intermediates. This glycerol 3-phosphate then serves as a foundational scaffold for phospholipid biosynthesis. In the first acylation step, glycerol-3-phosphate acyltransferase transfers an acyl group from a corresponding acyl-CoA (such as lauroyl-, myristoyl-, or palmitoyl-CoA) to the sn-1 position, producing a lysophosphatidic acid (LysoPA) species. A second acyl chain, typically unsaturated, is added at the sn-2 position by 1-acylglycerol-3-phosphate O-acyltransferase, forming a fully acylated phosphatidic acid (PA). This PA is then activated by CDP-diglyceride synthetase using cytidine triphosphate (CTP) to yield CDP-diacylglycerol (CDP-DG), a key intermediate in the biosynthesis of phospholipids. Through the action of phosphatidylserine synthase, L-serine is incorporated to form phosphatidylserine (PS), which is subsequently decarboxylated by phosphatidylserine decarboxylase to produce phosphatidylethanolamine (PE). This PE can then undergo N-acylation of its ethanolamine headgroup, catalyzed by phospholipase A1, which transfers an additional acyl group (often saturated) from an acyl-CoA to form 1-Acyl-sn-glycero-3-phosphoethanolamine (N-acyl-PE). At this point, the N-acyl-PE molecule may function as a membrane-associated signaling or structural lipid. However, it can also be routed back into central metabolism. Glycerophosphoryl diester phosphodiesterase hydrolyzes the compound to yield 1-acyl-sn-glycerol 3-phosphate, ethanolamine, and a proton. The liberated ethanolamine is further catabolized by ethanolamine ammonia-lyase, which converts it into acetaldehyde and ammonia. Acetaldehyde is then oxidized by acetaldehyde dehydrogenase in the presence of NAD⁺ and Coenzyme A to form acetyl-CoA, a core metabolic intermediate that feeds directly into the TCA cycle or glycolysis via the acetyl-CoA.

Pathway: 1-Acyl-sn-glycero-3-phosphoethanolamine (N-C12:0) metabolism (SMP0685258)